One subsystem of The Consensus Genome-Scale Metabolic Model of Yeast (hongzhonglu/digital_cell_course), a genome-scale metabolic model of Saccharomyces cerevisiae S288C: 25 reactions and 27 genes.

1. Asparaginyl-tRNA synthetase, EC 6.1.1.22
   ATP + L-asparagine + tRNA(Asn) -> AMP + Asn-tRNA(Asn) + diphosphate  (cytoplasm)
   Genes: DED81
   Evidence: PMID 9605503

2. Aspartyl-tRNA synthetase, EC 6.1.1.12
   ATP + L-aspartate + tRNA(Asp) -> AMP + Asp-tRNA(Asp) + diphosphate  (cytoplasm)
   Genes: DPS1
   Evidence: PMID 3902099

3. Aspartyl-tRNA synthetase, EC 6.1.1.12
   ATP + L-aspartate + tRNA(Asp) -> AMP + Asp-tRNA(Asp) + diphosphate  (mitochondrion)
   Genes: MSD1
   Evidence: PMID 2668951

4. cysteinyl-tRNA synthetase, EC 6.1.1.16
   ATP + L-cysteine + tRNA(Cys) -> AMP + Cys-tRNA(Cys) + diphosphate  (cytoplasm)
   Genes: CRS1
   Evidence: PMID 9523015

5. glutaminyl-tRNA synthetase, EC 6.1.1.18
   ATP + L-glutamine + tRNA(Gln) -> AMP + diphosphate + Gln-tRNA(Gln)  (cytoplasm)
   Genes: GLN4
   Evidence: PMID 2991203

6. glutamyl-tRNA synthetase, EC 6.1.1.17
   ATP + L-glutamate + tRNA(Glu) -> AMP + diphosphate + Glu-tRNA(Glu)  (cytoplasm)
   Genes: GUS1

7. glutamyl-tRNA synthetase, EC 6.1.1.17
   ATP + L-glutamate + tRNA(Glu) -> AMP + diphosphate + Glu-tRNA(Glu)  (mitochondrion)
   Genes: MSE1
   Evidence: PMID 7607232

8. histidyl-tRNA synthetase, EC 6.1.1.21
   ATP + L-histidine + tRNA(His) -> AMP + diphosphate + His-tRNA(His)  (cytoplasm)
   Genes: HTS1
   Evidence: PMID 1459448

9. isoleucyl-tRNA synthetase, EC 6.1.1.5
   ATP + L-isoleucine + tRNA(Ile) -> AMP + diphosphate + Ile-tRNA(Ile)  (cytoplasm)
   Genes: ILS1
   Evidence: PMID 7619074

10. leucyl-tRNA synthetase, EC 6.1.1.4
   ATP + L-leucine + tRNA(Leu) -> AMP + diphosphate + Leu-tRNA(Leu)  (cytoplasm)
   Genes: CDC60
   Evidence: PMID 9742237

11. lysyl-tRNA synthetase, EC 6.1.1.6
   ATP + L-lysine + tRNA(Lys) -> AMP + diphosphate + Lys-tRNA(Lys)  (cytoplasm)
   Genes: KRS1
   Evidence: PMID 2903861

12. methionyl-tRNA synthetase, EC 6.1.1.10
   ATP + L-methionine + tRNA(Met) -> AMP + diphosphate + Met-tRNA(Met)  (cytoplasm)
   Genes: MES1
   Evidence: PMID 6304034

13. phenylalanyl-tRNA synthetase, EC 6.1.1.20
   ATP + L-phenylalanine + tRNA(Phe) -> AMP + diphosphate + Phe-tRNA(Phe)  (cytoplasm)
   Genes: FRS2 and FRS1
   Evidence: PMID 3049607

14. prolyl-tRNA synthetase, EC 6.1.1.15
   ATP + L-proline + tRNA(Pro) -> AMP + diphosphate + Pro-tRNA(Pro)  (cytoplasm)
   Genes: YHR020W
   Note: model.S(601,719) curated (PR #222)

15. seryl-tRNA synthetase, EC 6.1.1.11
   ATP + L-serine + tRNA(Ser) -> AMP + diphosphate + Ser-tRNA(Ser)  (cytoplasm)
   Genes: SES1 or DIA4
   Evidence: PMID 3031581

16. threonyl-tRNA synthetase, EC 6.1.1.3
   ATP + L-threonine + tRNA(Thr) -> AMP + diphosphate + Thr-tRNA(Thr)  (cytoplasm)
   Genes: THS1
   Evidence: PMID 2995918

17. tryptophanyl-tRNA synthetase, EC 6.1.1.2
   ATP + L-tryptophan + tRNA(Trp) -> AMP + diphosphate + Trp-tRNA(Trp)  (cytoplasm)
   Genes: WRS1
   Evidence: PMID 9046085

18. valyl-tRNA synthetase, EC 6.1.1.9
   ATP + L-valine + tRNA(Val) -> AMP + diphosphate + Val-tRNA(Val)  (cytoplasm)
   Genes: VAS1
   Evidence: PMID 3294828

19. D-aminoacyl-tRNA deacylase (DTD) (EC 3.1.1.96) (D-tyrosyl-tRNA(Tyr) deacylase) (Gly-tRNA(Ala) deacylase) (EC 3.1.1.-)
   H2O + Glycyl-tRNA(Ala) <-> H+ + L-glycine + tRNA(Ala)  (cytoplasm)
   Genes: DTD1
   Note: added after new annotation (PR #142) | model.S(601,3584) curated (PR #222)

20. glycyl-tRNA synthetase, EC 6.1.1.14
   ATP + L-glycine + tRNA(Gly) -> AMP + diphosphate + Gly-tRNA(Gly)  (cytoplasm)
   Genes: GRS1 or GRS2
   Evidence: PMID 10874035

21. alanyl-tRNA synthetase, EC 6.1.1.7
   ATP + L-alanine + tRNA(Ala) -> Ala-tRNA(Ala) + AMP + diphosphate  (cytoplasm)
   Genes: ALA1
   Evidence: PMID 7761427

22. D-aminoacyl-tRNA deacylase (DTD) (EC 3.1.1.96) (D-tyrosyl-tRNA(Tyr) deacylase) (Gly-tRNA(Ala) deacylase) (EC 3.1.1.-)
   H2O + D-tyrosyl-tRNA(Tyr) <-> H+ + tRNA(Tyr) + D-tyrosine  (cytoplasm)
   Genes: DTD1
   Note: added after new annotation (PR #142)

23. tyrosyl-tRNA synthetase, EC 6.1.1.1
   ATP + L-tyrosine + tRNA(Tyr) -> AMP + diphosphate + Tyr-tRNA(Tyr)  (cytoplasm)
   Genes: TYS1
   Evidence: PMID 8509419

24. arginyl-tRNA synthetase, EC 6.1.1.19
   ATP + L-arginine + tRNA(Arg) -> AMP + Arg-tRNA(Arg) + diphosphate  (cytoplasm)
   Genes: YDR341C

25. L-arginyl-tRNA(Arg):protein arginyltransferase, EC 2.3.2.8
   Arg-tRNA(Arg) + generic protein <-> H+ + tRNA(Arg) + L-Arginyl-protein  (cytoplasm)
   Genes: ATE1
   Note: added after new annotation (PR #142)

Genes: ALA1, YDR341C, DED81, DPS1, MSD1, CRS1, GLN4, GUS1, MSE1, GRS1, GRS2, HTS1, ILS1, CDC60, KRS1, MES1, FRS2, FRS1, YHR020W, SES1, DIA4, THS1, WRS1, TYS1, VAS1, DTD1, ATE1

Subsystem: tRNA metabolism